Propanoate metabolism in Nitrosococcus watsonii C-113
Subsystem of KBase model GCF_000143085.1, a genome-scale metabolic model of Nitrosococcus watsonii C-113. It holds 7 reactions and 5 genes.
The model file names no subsystems; reactions are grouped by the subsystem or pathway that their identifiers have in BiGG, VMH, KEGG or MetaCyc, so a group may be only a fragment of its pathway.

- Methylisocitrate <=> Pyruvate + Succinate in the cytosol. (2S,3R)-3-hydroxybutane-1,2,3-tricarboxylate pyruvate-lyase (succinate-forming) (EC 4.1.3.30), encoded by NWAT_RS04345.
- PPi + Propionyladenylate => ATP + Propionate in the cytosol. ATP:propanoate adenylyltransferase (EC 6.2.1.1, 6.2.1.17), encoded by NWAT_RS03605.
- ATP + CoA + Propionate <=> ADP + Phosphate + Propionyl-CoA in the cytosol. Propanoate:CoA ligase (ADP-forming) (EC 6.2.1.13), encoded by NWAT_RS03605.
- H2O + Oxaloacetate + Propionyl-CoA => CoA + H+ + 2-Methylcitrate in the cytosol. propanoyl-CoA:oxaloacetate C-propanoyltransferase (thioester-hydrolysing, 1-carboxyethyl-forming) (EC 2.3.3.5, 4.1.3.31), encoded by NWAT_RS04350.
- 2-Methylcitrate <=> H2O + cis-2-Methylaconitate in the cytosol. 2-Hydroxybutane-1,2,3-tricarboxylate hydro-lyase (EC 4.2.1.79), encoded by NWAT_RS04355.
- ATP + Propionate <=> ADP + Propionyl phosphate in the cytosol. ATP:propanoate phosphotransferase (EC 2.7.2.1, 2.7.2.15), encoded by NWAT_RS13650.
- CoA + Propionyladenylate => AMP + H+ + Propionyl-CoA in the cytosol. Propionyladenylate:CoA propionyltransferase (EC 6.2.1.1, 6.2.1.17), encoded by NWAT_RS03605.

Genes: NWAT_RS04350, NWAT_RS04345, NWAT_RS03605, NWAT_RS04355, NWAT_RS13650